# C5-Branched dibasic acid metabolism - Leptospira borgpetersenii JB197
KEGG pathway lbj00660
Organism: Leptospira borgpetersenii JB197 (Prokaryotes > Bacteria > Spirochaetota > Leptospira)
Derived from the reference map by orthology, which does not show that the pathway is active here.
Class: Metabolism > Carbohydrate metabolism

[Isoleucine biosynthesis, pyruvate => 2-oxobutanoate (module M00535, complete in this genome)]
Step 1: Pyruvate => (R)-2-Methylmalate. Acetyl-CoA + Pyruvate + H2O <=> (R)-2-Methylmalate + CoA (R07399, EC 2.3.3.21). Catalysed by (R)-citramalate synthase: leuA-3 (LBJ_1280).
Step 2: (R)-2-Methylmalate <=> 2-Methylmaleate. (R)-2-Methylmalate <=> 2-Methylmaleate + H2O (R03896, EC 4.2.1.35). Catalysed by 3-isopropylmalate/(R)-2-methylmalate dehydratase large subunit: leuC (LBJ_1913); 3-isopropylmalate/(R)-2-methylmalate dehydratase small subunit: leuD (LBJ_1912).
Step 3: 2-Methylmaleate <=> D-erythro-3-Methylmalate. 2-Methylmaleate + H2O <=> D-erythro-3-Methylmalate (R03898, EC 4.2.1.35). Catalysed by 3-isopropylmalate/(R)-2-methylmalate dehydratase large subunit: leuC; 3-isopropylmalate/(R)-2-methylmalate dehydratase small subunit: leuD.
Step 4: D-erythro-3-Methylmalate <=> 2-Oxobutanoate. 2-Oxobutanoate + CO2 + NADH + H+ <=> D-erythro-3-Methylmalate + NAD+ (R00994, EC 1.1.1.85). Catalysed by 3-isopropylmalate dehydrogenase: leuB-1 (LBJ_1863).

[Further reactions]
* Pyruvate => (S)-2-Acetolactate. (S)-2-Acetolactate + CO2 <=> 2 Pyruvate (R00226, EC 2.2.1.6). Catalysed by acetolactate synthase I/II/III large subunit: LBJ_1076; acetolactate synthase I/III small subunit: ilvH (LBJ_1077).
* L-erythro-3-Methylmalyl-CoA <=> 2-Methylfumaryl-CoA. L-erythro-3-Methylmalyl-CoA <=> 2-Methylfumaryl-CoA + H2O (R05076, EC 4.2.1.148). Catalysed by 2-methylfumaryl-CoA hydratase: maoC (LBJ_1640).
* Itaconate <=> Itaconyl-CoA. ATP + Itaconate + CoA <=> ADP + Orthophosphate + Itaconyl-CoA (R02404, EC 6.2.1.5). Catalysed by succinyl-CoA synthetase alpha subunit: sucD (LBJ_2274); succinyl-CoA synthetase beta subunit: sucC (LBJ_2273).

[Modules complete in this genome]
* Isoleucine biosynthesis, pyruvate => 2-oxobutanoate (M00535)
